Path2Models BMID000000141801: Primary bile acid biosynthesis
Organism: Bordetella avium (strain 197N)
2 reactions and 2 genes.
The model assigns no subsystems; reactions are grouped by the KEGG pathway of their KEGG reaction, so a group may be only a fragment of its pathway. Arrows are two-way because the pipeline did not curate directions.

1. Glycocholate amidohydrolase (MNXR5927_i), EC 3.5.1.24
   glycocholate + H2O <-> glycine + cholate  (intracellular)
   Genes: BAV0756 or MetaCyc_GCKI_768_MONOMER

2. Taurocholate amidohydrolase (MNXR35763_i), EC 3.5.1.24
   H2O + Taurocholate <-> taurine + cholate  (intracellular)
   Genes: BAV0756